One subsystem of . (ModelSEED/MicrobiomeNotebooks), a genome-scale metabolic model of an organism or community that the file does not name: 10 reactions and 4 genes.
The model file names no subsystems; reactions are grouped by the subsystem or pathway that their identifiers have in BiGG, VMH, KEGG or MetaCyc, so a group may be only a fragment of its pathway.

- GSH + Formaldehyde ⇌ S-(Hydroxymethyl)glutathione in the cytosol. S-(hydroxymethyl)glutathione synthase (EC 4.4.1.22), no gene assigned.
- ATP + L-Threonine + 7-mercaptoheptanoic acid → ADP + Phosphate + H+ + 7-mercaptoheptanoylthreonine in the cytosol. 7-mercaptoheptanoylthreonine synthase, no gene assigned.
- 7-mercaptoheptanoylthreonine + ATP → ADP + HTP in the cytosol. coenzyme b synthatse (EC 2.7.1.-), no gene assigned.
- 7,8-didemethyl-8-hydroxy-5-deazariboflavin + lactyl-(2)-diphospho-(5')-guanosine → H+ + GMP + 10-[(2S,3S,4R)-5-{[(1S)-1-carboxylatoethyl phosphonato]oxy}-2,3,4-trihydroxypentyl]-8-hydroxy- 2,4-dioxo-2H,3H,4H,10H-pyrimido[4,5-b]quinolin-3-ide in the cytosol. (2S)-lactyl-2-diphospho-5'-guanosine:7,8-didemethyl-8-hydroxy-5-deazariboflavin lactylphosphotransferase (EC 2.7.8.28), no gene assigned.
- 10-[(2S,3S,4R)-5-{[(1S)-1-carboxylatoethyl phosphonato]oxy}-2,3,4-trihydroxypentyl]-8-hydroxy- 2,4-dioxo-2H,3H,4H,10H-pyrimido[4,5-b]quinolin-3-ide + L-Glutamate + GTP → Coenzyme F420-1 + Phosphate + GDP + H+ in the cytosol. L-glutamate:coenzyme F420-0 ligase (GDP-forming) (EC 6.3.2.31), no gene assigned.
- L-Glutamate + GTP + Coenzyme F420-1 → Phosphate + GDP + H+ + Coenzyme F420 in the cytosol. L-glutamate:coenzyme F420-1 ligase (GDP-forming) (EC 6.3.2.34), no gene assigned.
- Coenzyme F420 + ATP + L-Glutamate → ADP + Phosphate + H+ + 5-O-({[(2S)-1-{[(1S)-1-carboxylato-4-{[(1S)-1-carboxylato-4-{[(1S)-1,3-dicarboxylatopropyl]amino}-4-oxobutyl]amino}-4-oxobutyl]amino}-1-oxopropan-2-yl]oxy}phosphinato)-1-deoxy-1-(8-hydroxy-2,4-dioxo-2H-pyrimido[4,5-b]quinolin-3-id-10(4H)-yl)-D-ribitol in the cytosol. L-glutamate:coenzyme gamma-F420-2 (ADP-forming) (EC 6.3.2.32), no gene assigned.
- ATP + D-fructose-6-phosphate → ADP + H+ + D-fructose-1,6-bisphosphate in the cytosol. ATP:D-fructose-6-phosphate 1-phosphotransferase (EC 2.7.1.11), encoded by DDCNLE_06870.
- H2O + D-fructose-1,6-bisphosphate → Phosphate + D-fructose-6-phosphate in the cytosol. D-Fructose-1,6-bisphosphate 1-phosphohydrolase (EC 3.1.3.11), encoded by DDCNLE_09980.
- D-fructose-1,6-bisphosphate ⇌ Glycerone-phosphate + Glyceraldehyde3-phosphate in the cytosol. D-fructose-1,6-bisphosphate D-glyceraldehyde-3-phosphate-lyase (glycerone-phosphate-forming) (EC 4.1.2.13), encoded by DDCNLE_13780 or DDCNLE_03740.

Subsystem: Methane metabolism